Peptidoglycan biosynthesis in Clostridiales bacterium UBA4224 (metagenomic species pangenome msp_0450)
Subsystem of Gut microbiome atlas model msp_0450, a genome-scale metabolic model of Clostridiales bacterium UBA4224 (metagenomic species pangenome msp_0450). It holds 9 reactions.
The model file names no subsystems; reactions are grouped by the subsystem or pathway that their identifiers have in BiGG, VMH, KEGG or MetaCyc, so a group may be only a fragment of its pathway.

reaction | equation | compartment | EC | gene rule | PMID
UDP-N-acetylmuramoyl-L-alanyl-D-glutamyl-L-lysine:alanyl-D-alanine | ATP + Ala-Ala + UDP-N-acetylmuramoyl-L-alanyl-D-glutamyl-L-lysine => ADP + Phosphate + H+ + UDP-N-acetylmuramoyl-L-alanyl-D-glutamyl-L-lysyl-D-alanyl-D-alanine | cytosol | 6.3.2.10 | - | -
UDP-N-acetylmuramoyl-L-alanyl-D-glutamyl-L-lysine:alanyl-D-alanine | ATP + Ala-Ala + UDP-N-acetylmuramoyl-L-alanyl-gamma-D-glutamyl-L-lysine => ADP + Phosphate + H+ + UDPMurAc(oyl-L-Ala-D-gamma-Glu-L-Lys-D-Ala-D-Ala) | cytosol | 6.3.2.10 | - | -
UDPMurAc(oyl-L-Ala-D-gamma-Glu-L-Lys-D-Ala-D-Ala):undecaprenyl- | Undecaprenylphosphate + UDPMurAc(oyl-L-Ala-D-gamma-Glu-L-Lys-D-Ala-D-Ala) <=> UMP + MurAc(oyl-L-Ala-D-gamma-Glu-L-Lys-D-Ala-D-Ala)-diphospho- undecaprenol | cytosol | 2.7.8.13 | - | -
UDPMurAc(oyl-L-Ala-D-gamma-Glu-L-Lys-D-Ala-D-Ala):undecaprenyl- | Undecaprenylphosphate + UDP-N-acetylmuramoyl-L-alanyl-D-glutamyl-6-carboxy-L-lysyl-D-alanyl- D-alanine <=> UMP + Undecaprenyl-diphospho-N-acetylmuramoyl-L-alanyl-D-glutamyl-meso-2-6-diaminopimeloyl-D-alanyl-D-alanine | cytosol | 2.7.8.13 | - | -
UDP-N-acetylglucosamine-N-acetylmuramyl-(pentapeptide)pyrophosphoryl-undecaprenol N-acetylglucosamine transferase | UDP-N-acetylglucosamine + Undecaprenyl-diphospho-N-acetylmuramoyl-L-alanyl-D-glutamyl-meso-2-6-diaminopimeloyl-D-alanyl-D-alanine <=> UDP + Undecaprenyl-diphospho-N-acetylmuramoyl--N-acetylglucosamine-L-ala-D-glu-meso-2-6-diaminopimeloyl-D-ala-D-ala | cytosol | 2.4.1.227 | - | -
UDP-N-acetylglucosamine-N-acetylmuramyl-(pentapeptide)pyrophosphoryl-undecaprenol N-acetylglucosamine transferase | UDP-N-acetylglucosamine + MurAc(oyl-L-Ala-D-gamma-Glu-L-Lys-D-Ala-D-Ala)-diphospho- undecaprenol <=> UDP + Undecaprenyl-diphospho-N-acetylmuramoyl-(N-acetylglucosamine)-L-alanyl-gamma-D-glutamyl-L-lysyl-D-alanyl-D-alanine | cytosol | 2.4.1.227 | - | -
Undecaprenyl-diphospho-N-acetylmuramoyl-(N-acetylglucosamine)- | ATP + NH3 + Undecaprenyl-diphospho-N-acetylmuramoyl-(N-acetylglucosamine)-L-alanyl-gamma-D-glutamyl-L-lysyl-D-alanyl-D-alanine => ADP + Phosphate + H+ + Undecaprenyl-diphospho-N-acetylmuramoyl-(N-acetylglucosamine)-L-alanyl-D-isoglutaminyl-L-lysyl-D-alanyl-D-alanine | cytosol | 6.3.1.2 | - | -
glycyl-tRNA:undecaprenyl-diphospho-N-acetylmuramoyl-(N-acetylglucosamine)-L-alanyl-D-isoglutaminyl-L-lysyl-D-alanyl-D-alanine N6-glycyltransferase | Undecaprenyl-diphospho-N-acetylmuramoyl-(N-acetylglucosamine)-L-alanyl-D-isoglutaminyl-L-lysyl-D-alanyl-D-alanine + Glycyl-tRNA(Gly) <=> tRNA(Gly) + Und-PP-MurNAc-(GlcNAc)-L-Ala-D-isoglutaminyl-L-Lys-(Gly)-D-Ala-D-Ala | cytosol | 2.3.2.- | - | -
Undecaprenyl-diphosphate phosphohydrolase | H2O + Bactoprenyl diphosphate => Phosphate + H+ + Undecaprenylphosphate | cytosol | 3.6.1.27 | - | -